Sulfur metabolism in an organism or community that the file does not name
Subsystem of SRR9220382.asm1 (Gibbons-Lab/2021_microbiome_course_data), a genome-scale metabolic model of an organism or community that the file does not name. It holds 3 reactions.
The model file names no subsystems; reactions are grouped by the subsystem or pathway that their identifiers have in BiGG, VMH, KEGG or MetaCyc, so a group may be only a fragment of its pathway.

1. Aminoacetaldehyde oxidation (ALDD31)
   Aminoacetaldehyde + H2O + NAD+ <=> Glycine + 2 H+ + NADH  (cytosol)

2. Metanesulfonate reductase  NADPH2 (MSULR), EC 1.8.2.2
   Methanethiol + 3 H2O + 3 NADP+ <=> 4 H+ + Methanesulfonate + 3 NADPH  (cytosol)

3. PAPSSH, EC 3.6.2.2
   2 H+ + Adenosine 3',5'-bisphosphate + Sulfate <=> H2O + 3'-Phosphoadenylyl sulfate  (cytosol)